One subsystem of AGORA2 Staphylococcus aureus B53639, a genome-scale metabolic model of Staphylococcus aureus B53639, version 2.01: 3 reactions and 1 gene.

1. salicylate,NADH:oxygen oxidoreductase, EC 1.14.13.1
   4-Hydroxymethylsalicylate + 2 proton + Nicotinamide adenine dinucleotide - reduced + O2 → 4-Hydroxymethylcatechol + Carbon dioxide + Water + Nicotinamide adenine dinucleotide  (cytosol)
   Genes: U1E_RS15195

2. salicylate,NADH:oxygen oxidoreductase, EC 1.14.13.1
   2 proton + m-Cresotic acid + Nicotinamide adenine dinucleotide - reduced + O2 → 4-Methylcatechol + Carbon dioxide + Water + Nicotinamide adenine dinucleotide  (cytosol)
   Genes: U1E_RS15195

3. salicylate,NADH:oxygen oxidoreductase, EC 1.14.13.1
   3-Methylsalicylate + 2 proton + Nicotinamide adenine dinucleotide - reduced + O2 → 3-Methylcatechol + Carbon dioxide + Water + Nicotinamide adenine dinucleotide  (cytosol)
   Genes: U1E_RS15195

Subsystem: Naphthalene degradation